N-glycan degradation in Escherichia coli KTE22
Subsystem of AGORA2 Escherichia coli KTE22, a genome-scale metabolic model of Escherichia coli KTE22, version 2.01. It holds 8 reactions and 9 genes.

reaction | equation | compartment | EC | gene rule | PMID
ANANBGANANT: CMP-N-acetylneuraminate:alpha-N-acetylneuraminyl-2,3-beta-D-galactoside alpha-2,8-N-acetylneuraminyltransferase | CMP-N-acetyl-beta-neuraminate(2-) + alpha-N-acetylneuraminosyl-(2->3)-beta-D-galactosyl-(1->4)-beta-D-glucosylceramide(1-) ⇌ CMP + GD3 + H+ | cytosol | - | WEA_RS22740 or WP_000347226.1 | -
ANANGAANT: CMP-N-acetylneuraminate:alpha-N-acetylneuraminyl-2,3-beta-D-galactoside alpha-2,8-N-acetylneuraminyltransferase | alpha-N-Acetylneuraminyl-2,3-beta-D-galactosyl-R + CMP-N-acetyl-beta-neuraminate(2-) ⇌ alpha-N-Acetylneuraminyl-2,8-alpha-N-acetylneuraminyl-2,3-beta-D- galactosyl-R + CMP + H+ | cytosol | - | WP_000347226.1 or WEA_RS22740 | -
ANH: Acylneuraminyl hydrolase | N-acetylneuraminate + GT1b ⇌ GQ1 + H2O | cytosol | - | WP_000871492.1 | -
ANMNLH: Acylneuraminyl hydrolase | N-acetylneuraminate + D-galactosyl-N-acylsphingosine + H+ ⇌ N-Acetylneuraminyl-Galactosylceramide + H2O | cytosol | - | WP_000871492.1 | -
BGALPPH: beta-L-galactose-1-phosphate phosphohydrolase | D-galactopyranose 1-phosphate + H2O ⇌ L-Galactose + phosphate | cytosol | - | WP_001298457.1 | -
DCLMPDOH: Dolichyl-beta-D-mannosyl-phosphate dolichylphosphohydrolase | Dolichyl phosphate D-mannose, human liver homolog + 10 H2O ⇌ dolichyl phosphate(2-) + 10 H+ + 10 D-Mannose | cytosol | - | WP_001329855.1 | -
GAGDGGCGH: D-Galactosyl-N-acetyl-D-galactosaminyl-(N-acetylneuraminyl)-D- galactosyl-D-glucosylceramide galactohydrolase | ganglioside GM1 + H2O ⇌ N-Acetyl-D-galactosaminyl-1,4-beta-N-acetylneuraminyl-2,3-alpha-D- galactosyl-1,4-beta-D-glucosylceramide + D-Galactose | cytosol | - | WEA_RS23020 or WP_000177872.1 | -
GALGGT: UDP-alpha-D-galactose:D-galactosyl-(1->4)-beta-D-glucosyl-R 3-beta-galactosyltransferase | D-Galactosyl-1,4-beta-D-glucosyl-R + UDP-D-galactose(2-) ⇌ D-Galactosyl-1,3-beta-D-galactosyl-1,4-beta-D-glucosyl-R + H+ + UDP | cytosol | - | WP_000139678.1 or WEA_RS00750 | -